# Cardiolipin Biosynthesis CL(a-13:0/15:0/24:0/a-25:0) (SMP0678774)

Organism: Rattus norvegicus
Category: Metabolite Pathway / Metabolic
Propagated by homology from SMP0232120

## Description
Cardiolipin (CL) is an important component of the inner mitochondrial membrane where it constitutes about 20% of the total lipid composition. It is essential for the optimal function of numerous enzymes that are involved in mitochondrial energy metabolism (Wikipedia). Cardiolipin biosynthesis occurs mainly in the mitochondria, but there also exists an alternative synthesis route for CDP-diacylglycerol that takes place in the endoplasmic reticulum. This second route may supplement this pathway. All membrane-localized enzymes are coloured dark green in the image. First, dihydroxyacetone phosphate (or glycerone phosphate) from glycolysis is used by the cytosolic enzyme glycerol-3-phosphate dehydrogenase [NAD(+)] to synthesize sn-glycerol 3-phosphate. Second, the mitochondrial outer membrane enzyme glycerol-3-phosphate acyltransferase esterifies an acyl-group to the sn-1 position of sn-glycerol 3-phosphate to form 1-acyl-sn-glycerol 3-phosphate (lysophosphatidic acid or LPA). Third, the enzyme 1-acyl-sn-glycerol-3-phosphate acyltransferase converts LPA into phosphatidic acid (PA or 1,2-diacyl-sn-glycerol 3-phosphate) by esterifying an acyl-group to the sn-2 position of the glycerol backbone. PA is then transferred to the inner mitochondrial membrane to continue cardiolipin synthesis. Fourth, magnesium-dependent phosphatidate cytidylyltransferase catalyzes the conversion of PA into CDP-diacylglycerol. Fifth, CDP-diacylglycerol--glycerol-3-phosphate 3-phosphatidyltransferase synthesizes phosphatidylglycerophosphate (PGP). Sixth, phosphatidylglycerophosphatase and protein-tyrosine phosphatase dephosphorylates PGP to form phosphatidylglycerol (PG). Last, cardiolipin synthase catalyzes the synthesis of cardiolipin by transferring a phosphatidyl group from a second CDP-diacylglycerol to PG. It requires a divalent metal cation cofactor.

## References
PMID 15057822, PMID 22673903, PMID 15489334, PMID 15632090